One subsystem of AGORA2 Roseburia nov ERR1204035, a genome-scale metabolic model of Roseburia nov ERR1204035, version 2.01: 4 reactions and 3 genes.

1. Adenine Phosphoribosyltransferase, EC 2.4.2.7, 2.4.2.8
   Adenine + 5-Phospho-alpha-D-ribose 1-diphosphate => AMP + Diphosphate  (cytosol)
   Genes: ERR1204035.contigs.RAST.CDS.1417
   Rhea 16612; KEGG R00190; MetaNetX MNXR95482

2. Guanine Phosphoribosyltransferase, EC 2.4.2.22, 2.4.2.7, 2.4.2.8
   Guanine + 5-Phospho-alpha-D-ribose 1-diphosphate => GMP + Diphosphate  (cytosol)
   Genes: ERR1204035.contigs.RAST.CDS.1083
   Rhea 25427; KEGG R01229; MetaNetX MNXR100409

3. Hypoxanthine Phosphoribosyltransferase (Hypoxanthine), EC 2.4.2.8
   Hypoxanthine + 5-Phospho-alpha-D-ribose 1-diphosphate => IMP + Diphosphate  (cytosol)
   Genes: ERR1204035.contigs.RAST.CDS.1083
   Rhea 17976; KEGG R01132; MetaNetX MNXR100752

4. uracil phosphoribosyltransferase, EC 2.4.2.9
   5-Phospho-alpha-D-ribose 1-diphosphate + uracil => Diphosphate + UMP  (cytosol)
   Genes: unknown gene and ERR1204035.contigs.RAST.CDS.1859
   KEGG R00966; MetaNetX MNXR105142

Genes: ERR1204035.contigs.RAST.CDS.1417, ERR1204035.contigs.RAST.CDS.1083, ERR1204035.contigs.RAST.CDS.1859

Subsystem: Nucleotide salvage pathway